Pathway: Glutathione metabolism - Serratia sp. MYb239
KEGG pathway serm00480
Organism: Serratia sp. MYb239 (Prokaryotes > Bacteria > Enterobacteria > Serratia)
The steps and any description are KEGG's general ones. This genome's genes are matched to them by orthology.
Class: Metabolism > Metabolism of other amino acids

[Glutathione biosynthesis, glutamate => glutathione (module M00118, complete in this genome)]
1. L-Glutamate => gamma-L-Glutamyl-L-cysteine. ATP + L-Glutamate + L-Cysteine <=> ADP + Orthophosphate + gamma-L-Glutamyl-L-cysteine (R00894, EC 6.3.2.2). Catalysed by glutamate---cysteine ligase: gshA (CLM71_03900).
2. gamma-L-Glutamyl-L-cysteine => Glutathione. ATP + gamma-L-Glutamyl-L-cysteine + Glycine <=> ADP + Orthophosphate + Glutathione (R00497, EC 6.3.2.3). Catalysed by glutathione synthase: CLM71_19625.

[Further reactions]
- 5-Oxoproline => L-Glutamate. ATP + 5-Oxoproline + 2 H2O <=> ADP + Orthophosphate + L-Glutamate (R00251, EC 3.5.2.9). Catalysed by 5-oxoprolinase (ATP-hydrolysing) subunit A: CLM71_05720; 5-oxoprolinase (ATP-hydrolysing) subunit B: CLM71_05710; 5-oxoprolinase (ATP-hydrolysing) subunit C: CLM71_05715.
- NADPH + Glutathione disulfide => NADP+ + Glutathione. 2 Glutathione + NADP+ <=> Glutathione disulfide + NADPH + H+ (R00115, EC 1.8.1.7). Catalysed by glutathione reductase (NADPH): CLM71_22680.
- Glutathione => Glutathione disulfide. Hydrogen peroxide + 2 Glutathione <=> Glutathione disulfide + 2 H2O (R00274, EC 1.11.1.9). Catalysed by glutathione peroxidase: CLM71_09840, CLM71_09935.
- Glutathione => Cys-Gly + L-Glutamate. Glutathione + H2O <=> Cys-Gly + L-Glutamate (R00494, EC 3.4.19.13). Catalysed by gamma-glutamyltranspeptidase / glutathione hydrolase: ggt (CLM71_04755), ggt (CLM71_11575).
- Cys-Gly => Glycine + L-Cysteine. Cys-Gly + H2O <=> L-Cysteine + Glycine (R00899, EC 3.4.11.1, 3.4.11.2, 3.4.11.23, 3.4.13.-). Catalysed by leucyl aminopeptidase: CLM71_02330; aminopeptidase N: CLM71_07975; dipeptidase D: CLM71_04425; PepB aminopeptidase: CLM71_17830.
- Glutathione + L-Amino acid => (5-L-Glutamyl)-L-amino acid + Cys-Gly. Glutathione + L-Amino acid <=> Cys-Gly + (5-L-Glutamyl)-L-amino acid (R01262, EC 2.3.2.2). Catalysed by gamma-glutamyltranspeptidase / glutathione hydrolase: ggt.
- RX + Glutathione => R-S-Glutathione. RX + Glutathione <=> Halide + R-S-Glutathione (R03522, EC 2.5.1.18). Catalysed by glutathione S-transferase: CLM71_21405, CLM71_10835, CLM71_05030, CLM71_17585, CLM71_18975, CLM71_07495, CLM71_20745.
- R-S-Glutathione => R-S-Cysteinylglycine + L-Glutamate. R-S-Glutathione + H2O <=> R-S-Cysteinylglycine + L-Glutamate (R03916, EC 2.3.2.2). Catalysed by gamma-glutamyltranspeptidase / glutathione hydrolase: ggt.
- R-S-Cysteinylglycine => S-Substituted L-cysteine + Glycine. R-S-Cysteinylglycine + H2O <=> S-Substituted L-cysteine + Glycine (R04951, EC 3.4.11.1, 3.4.11.2, 3.4.11.23, 3.4.13.-). Catalysed by leucyl aminopeptidase: CLM71_02330; aminopeptidase N: CLM71_07975; dipeptidase D: CLM71_04425; PepB aminopeptidase: CLM71_17830.
- Glutathione <=> Cys-Gly + 5-Oxoproline (R11861, EC 4.3.2.7). Catalysed by glutathione-specific gamma-glutamylcyclotransferase: CLM71_08395.
- Glutathione => Glutathione disulfide. 2 Glutathione + ROOH <=> Glutathione disulfide + H2O + ROH (R12578, EC 1.11.1.27). Catalysed by glutathione-dependent peroxiredoxin: CLM71_22900.
- NADP+ => NADPH. Isocitrate + NADP+ <=> 2-Oxoglutarate + CO2 + NADPH + H+ (R00267, EC 1.1.1.42). Catalysed by isocitrate dehydrogenase: CLM71_09305.
- NADP+ => NADPH. 6-Phospho-D-gluconate + NADP+ <=> D-Ribulose 5-phosphate + CO2 + NADPH + H+ (R01528, EC 1.1.1.44). Catalysed by 6-phosphogluconate dehydrogenase: CLM71_07410.
- NADP+ => NADPH. beta-D-Glucose 6-phosphate + NADP+ <=> D-Glucono-1,5-lactone 6-phosphate + NADPH + H+ (R02736, EC 1.1.1.363, 1.1.1.49). Catalysed by glucose-6-phosphate 1-dehydrogenase: zwf (CLM71_13035).
- L-Ornithine => Putrescine. L-Ornithine <=> Putrescine + CO2 (R00670, EC 4.1.1.17). Catalysed by ornithine decarboxylase: speF (CLM71_19730).
- Putrescine => Spermidine. S-Adenosylmethioninamine + Putrescine <=> 5'-Methylthioadenosine + Spermidine (R01920, EC 2.5.1.16). Catalysed by spermidine synthase: CLM71_19455.
- Cadaverine => Aminopropylcadaverine. S-Adenosylmethioninamine + Cadaverine <=> 5'-Methylthioadenosine + Aminopropylcadaverine (R08359, EC 2.5.1.16). Catalysed by spermidine synthase: CLM71_19455.

[Modules complete in this genome]
- Glutathione biosynthesis, glutamate => glutathione (M00118)
